One subsystem of AGORA2 Escherichia coli FDA507, a genome-scale metabolic model of Escherichia coli FDA507, version 2.01: 12 reactions and 24 genes.

- L-cysteinylglycine + H2O -> L-cysteine + Glycine in the cytosol. Alanyl Aminopeptidase (Cys-Gly) (EC 3.4.11.1, 3.4.11.2, 3.4.11.23, 3.4.13.-, 3.4.13.18), encoded by (BD37_RS24015 or WP_001018194.1) or BD37_RS00680 or BD37_RS09940 or BD37_RS19910 or BD37_RS23530 or (BD37_RS28895 or BD37_RS28900) or (BD37_RS09305 or WP_000133587.1) or (BD37_RS28895 or BD37_RS28900 or BD37_RS00445).
- ATP + L-cysteine + L-glutamate -> ADP + gamma-L-Glutamyl-L-cysteine + H+ + phosphate in the cytosol. Gamma-Glutamylcysteine Synthetase (EC 6.3.2.2), encoded by BD37_RS08635 or WP_000611787.1.
- ATP + gamma-L-Glutamyl-L-cysteine + Glycine -> ADP + Reduced glutathione + H+ + phosphate in the cytosol. Glutathione Synthetase (EC 6.3.2.3), encoded by WP_000593272.1 or BD37_RS07310.
- 15(S)-HPETE(1-) + 2 Reduced glutathione <-> Oxidized glutathione + H2O + (15S)-15-Hydroxy-5,8,11-cis-13-trans-eicosatetraenoate in the cytosol. Glutathione: 15-HPETE oxidoreductase, encoded by BD37_RS13840 or WP_001154193.1.
- 2 Reduced glutathione + NADP+ <-> Oxidized glutathione + H+ + NADPH in the cytosol. glutathione disulfide reductase (EC 1.8.1.7), encoded by BD37_RS04665.
- 2 Reduced glutathione + Hydrogen peroxide -> Oxidized glutathione + 2 H2O in the cytosol. Glutathione Peroxidase (EC 1.11.1.9), encoded by (WP_001154193.1 or BD37_RS13840) or (BD37_RS13840 or WP_001154193.1).
- (gamma-Glutamylcysteine)n-glycine + Reduced glutathione <-> [Glu(-Cys)]n+1-Gly + Glycine in the cytosol. Glutathione:poly(4-glutamyl-cysteinyl)glycine 4-glutamylcysteinyltransferase, encoded by WP_000595064.1.
- 5-oxoprolinate + ATP + 2 H2O -> ADP + L-glutamate + H+ + phosphate in the cytosol. 5-Oxoproline Amidohydrolase (ATP-Hydrolysing) (Ir) (EC 3.5.2.9), encoded by WP_000105566.1 or BD37_RS07355.
- L-3-Cyanoalanine + L-glutamate + H+ <-> gamma-Glutamyl-beta-cyanoalanine + H2O in the cytosol. (5-Glutamyl)-peptide:amino-acid 5-glutamyltransferase (EC 2.3.2.2), encoded by BD37_RS05055.
- L-3-Cyanoalanine + L-glutamate + 2 H+ -> gamma-Glutamyl-3-aminopropiononitrile + CO2 + H2O in the cytosol. (5-Glutamyl)-peptide:amino-acid 5-glutamyltransferase (EC 2.3.2.2), encoded by BD37_RS05055.
- L-cysteinylglycine + L-glutamate -> Reduced glutathione + H2O in the cytosol. Gamma-glutamyltransferase (EC 2.3.2.2), encoded by BD37_RS05055.
- N1,N8-Bis(glutathionyl)spermidine + Hydroperoxide <-> H2O + ROH + Trypanothione disulfide in the cytosol. trypanothione:hydroperoxide oxidoreductase, encoded by WP_001068682.1 or WP_000152320.1.

Subsystem: Glutathione metabolism